One subsystem of EMBL GEMs Campylobacter lari RM2100 RM2100 ATCC BAA 1060D, a genome-scale metabolic model of Campylobacter lari RM2100 RM2100 ATCC BAA 1060D: 8 reactions and 4 genes.
The model file names no subsystems; reactions are grouped by the subsystem or pathway that their identifiers have in BiGG, VMH, KEGG or MetaCyc, so a group may be only a fragment of its pathway.

1. Glycolaldehyde dehydrogenase, EC 1.2.1.21
   Glycolaldehyde + H2O + NAD+ → Glycolate + 2 H+ + NADH  (cytosol)

2. 2-amino-4-hydroxy-6-hydroxymethyldihydropteridine diphosphokinase
   ATP + 2 Amino 4 hydroxy 6 hydroxymethyl 7 8 dihydropteridine → AMP + H+ + 2 Amino 4 hydroxy 6 hydroxymethyl 7 8 dihydropteridine diphosphate  (cytosol)
   Genes: WP_012660979.1

3. Dihydropteroate synthase, EC 2.5.1.15
   4-Aminobenzoate + 2 Amino 4 hydroxy 6 hydroxymethyl 7 8 dihydropteridine diphosphate → Dihydropteroate + Diphosphate  (cytosol)
   Genes: WP_012661384.1

4. Methylenetetrahydrofolate dehydrogenase (NADP), EC 1.5.1.5
   5,10-Methylenetetrahydrofolate + NADP+ ⇌ 5,10-Methenyltetrahydrofolate + NADPH  (cytosol)
   Genes: WP_041570273.1

5. Methenyltetrahydrofolate cyclohydrolase, EC 3.5.4.9
   H2O + 5,10-Methenyltetrahydrofolate ⇌ 10-Formyltetrahydrofolate + H+  (cytosol)
   Genes: WP_041570273.1

6. Formyltetrahydrofolate deformylase, EC 3.5.1.10
   10-Formyltetrahydrofolate + H2O → Formate + H+ + 5,6,7,8-Tetrahydrofolate  (cytosol)
   Genes: WP_012661714.1

7. Formate-tetrahydrofolate ligase, EC 6.3.4.3
   ATP + Formate + 5,6,7,8-Tetrahydrofolate → 10-Formyltetrahydrofolate + ADP + Phosphate  (cytosol)
   Genes: WP_041570273.1

8. Methylenetetrahydrofolate dehydrogenase  NAD, EC 1.5.1.15
   5,10-Methylenetetrahydrofolate + NAD+ → 5,10-Methenyltetrahydrofolate + NADH  (cytosol)
   Genes: WP_041570273.1

Genes: WP_012661384.1, WP_012661714.1, WP_041570273.1, WP_012660979.1

Subsystem: Folate Metabolism